Tyrosine, Tryptophan, and Phenylalanine Metabolism in Escherichia coli str. K-12 substr. MG1655
Subsystem of THZPSN3 (BioSystemsUM/BioISO), a genome-scale metabolic model of Escherichia coli str. K-12 substr. MG1655. It holds 23 reactions and 24 genes.

reaction | equation | compartment | EC | gene rule | PMID
DDPA: 3-deoxy-D-arabino-heptulosonate 7-phosphate synthetase | D-Erythrose 4-phosphate + H2O + Phosphoenolpyruvate => 2-Dehydro-3-deoxy-D-arabino-heptonate 7-phosphate + Phosphate | cytoplasm | 4.1.2.15 | aroF or aroG or aroH | -
DHQS: 3-dehydroquinate synthase | 2-Dehydro-3-deoxy-D-arabino-heptonate 7-phosphate => 3-Dehydroquinate + Phosphate | cytoplasm | 4.2.3.4 | aroB | -
DHQTi: 3-dehydroquinate dehydratase, irreversible | 3-Dehydroquinate => 3-Dehydroshikimate + H2O | cytoplasm | 4.2.1.10 | aroD | -
SHK3Dr: shikimate dehydrogenase | 3-Dehydroshikimate + H+ + Nicotinamide adenine dinucleotide phosphate - reduced <=> Nicotinamide adenine dinucleotide phosphate + Shikimate | cytoplasm | 1.1.1.25 | ydiB or aroE | -
SHKK: shikimate kinase | ATP + Shikimate => ADP + H+ + Shikimate 5-phosphate | cytoplasm | 2.7.1.71 | aroK or aroL | -
PSCVT: 3-phosphoshikimate 1-carboxyvinyltransferase | Phosphoenolpyruvate + Shikimate 5-phosphate <=> 5-O-(1-Carboxyvinyl)-3-phosphoshikimate + Phosphate | cytoplasm | 2.5.1.19 | aroA | -
CHORS: chorismate synthase | 5-O-(1-Carboxyvinyl)-3-phosphoshikimate => chorismate + Phosphate | cytoplasm | 4.2.3.5 | aroC | -
ANS: anthranilate synthase | chorismate + L-Glutamine => Anthranilate + L-Glutamate + H+ + Pyruvate | cytoplasm | 4.1.3.27 | trpD and trpE | -
ACANTHAT: acetyl-CoA:anthranilate acetyltransferase | Acetyl-CoA + Anthranilate => N-Acetylanthranilate + Coenzyme A | cytoplasm | 2.3.1.118 | nhoA | -
ANPRT: anthranilate phosphoribosyltransferase | Anthranilate + 5-Phospho-alpha-D-ribose 1-diphosphate => Diphosphate + N-(5-Phospho-D-ribosyl)anthranilate | cytoplasm | 2.4.2.18 | trpD | -
PRAIi: phosphoribosylanthranilate isomerase (irreversible) | N-(5-Phospho-D-ribosyl)anthranilate => 1-(2-Carboxyphenylamino)-1-deoxy-D-ribulose 5-phosphate | cytoplasm | 5.3.1.24 | trpC | -
IGPS: indole-3-glycerol-phosphate synthase | 1-(2-Carboxyphenylamino)-1-deoxy-D-ribulose 5-phosphate + H+ => C'-(3-Indolyl)-glycerol 3-phosphate + CO2 + H2O | cytoplasm | 4.1.1.48 | trpC | -
TRPS1: tryptophan synthase (indoleglycerol phosphate) | C'-(3-Indolyl)-glycerol 3-phosphate + L-Serine => Glyceraldehyde 3-phosphate + H2O + L-Tryptophan | cytoplasm | 4.2.1.20 | trpA and trpB | -
TRPAS2: Tryptophanase (L-tryptophan) | H2O + L-Tryptophan <=> Indole + Ammonium + Pyruvate | cytoplasm | 4.1.99.1 | tnaA | -
TRPS2: tryptophan synthase (indole) | Indole + L-Serine => H2O + L-Tryptophan | cytoplasm | 4.2.1.20 | trpA and trpB | -
TRPS3: tryptophan synthase (indoleglycerol phosphate) | C'-(3-Indolyl)-glycerol 3-phosphate => Glyceraldehyde 3-phosphate + Indole | cytoplasm | 4.2.1.20 | trpA and trpB | -
PHETA1: phenylalanine transaminase | 2-Oxoglutarate + L-Phenylalanine <=> L-Glutamate + Phenylpyruvate | cytoplasm | 2.6.1.58 | tyrB or aspC or ilvE | -
TYRTA: tyrosine transaminase | 2-Oxoglutarate + L-Tyrosine <=> 3-(4-Hydroxyphenyl)pyruvate + L-Glutamate | cytoplasm | 2.6.1.5 | tyrB or aspC | -
CHORM: chorismate mutase | chorismate => Prephenate | cytoplasm | 5.4.99.5 | pheA or tyrA | -
PPND: prephenate dehydrogenase | Nicotinamide adenine dinucleotide + Prephenate => 3-(4-Hydroxyphenyl)pyruvate + CO2 + Nicotinamide adenine dinucleotide - reduced | cytoplasm | 1.3.1.12 | tyrA | -
PPNDH: prephenate dehydratase | H+ + Prephenate => CO2 + H2O + Phenylpyruvate | cytoplasm | 4.2.1.51 | pheA | -
QUINDH: Quinate dehydrogenase | Nicotinamide adenine dinucleotide + Quinate <=> 3-Dehydroquinate + 2 H+ + Nicotinamide adenine dinucleotide - reduced | cytoplasm | 1.1.1.24, 1.1.1.282 | ydiB | -
TYRPpp: phospho-L-tyrosine phosphatase (periplasmic) | H2O + Phosphotyrosine => Phosphate + L-Tyrosine | periplasm | - | aphA | -